One subsystem of EMBL GEMs Bacillus cytotoxicus NVH 391 98, a genome-scale metabolic model of Bacillus cytotoxicus NVH 391 98: 100 reactions and 105 genes.
The model file names no subsystems; reactions are grouped by the subsystem or pathway that their identifiers have in BiGG, VMH, KEGG or MetaCyc, so a group may be only a fragment of its pathway.

1. Acyl-carrier protein synthase, EC 2.7.8.7
   Apoprotein + Coenzyme A -> Acyl carrier protein + H+ + Adenosine 3',5'-bisphosphate  (cytosol)
   Genes: WP_011983363.1 or WP_012094250.1

2. 4-amino-4-deoxychorismate synthase, EC 2.6.1.85
   Chorismate + L-Glutamine -> 4-amino-4-deoxychorismate + L-Glutamate  (cytosol)
   Genes: WP_011983208.1 and WP_011983209.1

3. 4-aminobenzoate synthase, EC 4.1.3.38
   4-amino-4-deoxychorismate -> 4-Aminobenzoate + H+ + Pyruvate  (cytosol)
   Genes: WP_011983210.1 or WP_012095558.1

4. 1-deoxy-D-xylulose 5-phosphate synthase, EC 2.2.1.7
   Glyceraldehyde 3-phosphate + H+ + Pyruvate -> CO2 + 1-deoxy-D-xylulose 5-phosphate  (cytosol)
   Genes: WP_012095330.1

5. 1-deoxy-D-xylulose reductoisomerase, EC 1.1.1.267
   1-deoxy-D-xylulose 5-phosphate + H+ + Nicotinamide adenine dinucleotide phosphate - reduced -> 2-C-methyl-D-erythritol 4-phosphate + Nicotinamide adenine dinucleotide phosphate  (cytosol)
   Genes: WP_012094584.1 or WP_012094913.1

6. 2-C-methyl-D-erythritol 4-phosphate cytidylyltransferase, EC 2.7.7.60
   2-C-methyl-D-erythritol 4-phosphate + CTP + H+ -> 4-(cytidine 5'-diphospho)-2-C-methyl-D-erythritol + Diphosphate  (cytosol)
   Genes: WP_011983224.1

7. 4-(cytidine 5'-diphospho)-2-C-methyl-D-erythritol kinase, EC 2.7.1.148
   4-(cytidine 5'-diphospho)-2-C-methyl-D-erythritol + ATP -> 2-phospho-4-(cytidine 5'-diphospho)-2-C-methyl-D-erythritol + ADP + H+  (cytosol)
   Genes: WP_041809343.1

8. 2-C-methyl-D-erythritol 2,4-cyclodiphosphate synthase, EC 4.6.1.12
   2-phospho-4-(cytidine 5'-diphospho)-2-C-methyl-D-erythritol -> 2-C-methyl-D-erythritol 2,4-cyclodiphosphate + CMP  (cytosol)
   Genes: WP_011983225.1

9. 2C-methyl-D-erythritol 2,4 cyclodiphosphate dehydratase
   2-C-methyl-D-erythritol 2,4-cyclodiphosphate + Nicotinamide adenine dinucleotide - reduced -> 1-hydroxy-2-methyl-2-(E)-butenyl 4-diphosphate + H2O + Nicotinamide adenine dinucleotide  (cytosol)
   Genes: WP_012095470.1

10. 1-hydroxy-2-methyl-2-(E)-butenyl 4-diphosphate reductase (dmpp), EC 1.17.1.2
   H+ + 1-hydroxy-2-methyl-2-(E)-butenyl 4-diphosphate + Nicotinamide adenine dinucleotide - reduced -> Dimethylallyl diphosphate + H2O + Nicotinamide adenine dinucleotide  (cytosol)
   Genes: WP_011984296.1 or WP_012095479.1

11. Dimethylallyltranstransferase, EC 2.5.1.1
   Dimethylallyl diphosphate + Isopentenyl diphosphate -> Geranyl diphosphate + Diphosphate  (cytosol)
   Genes: WP_087095437.1

12. Geranyltranstransferase, EC 2.5.1.10
   Geranyl diphosphate + Isopentenyl diphosphate -> Farnesyl diphosphate + Diphosphate  (cytosol)
   Genes: WP_087095437.1

13. Octaprenyl pyrophosphate synthase, EC 2.5.1.90
   Farnesyl diphosphate + 5 Isopentenyl diphosphate -> All-trans-Octaprenyl diphosphate + 5 Diphosphate  (cytosol)

14. 1,4-dihydroxy-2-naphthoate octaprenyltransferase, EC 2.5.1.74
   1,4-Dihydroxy-2-naphthoate + H+ + All-trans-Octaprenyl diphosphate -> 2-Demethylmenaquinol 8 + CO2 + Diphosphate  (cytosol)

15. S-adenosylmethione:2-demthylmenaquinole methyltransferase (menaquinone 8), EC 2.1.1.163
   2-Demethylmenaquinol 8 + S-Adenosyl-L-methionine -> S-Adenosyl-L-homocysteine + H+ + Menaquinol 8  (cytosol)
   Genes: WP_012094077.1 or WP_012094684.1

16. Isopentenyl-diphosphate D-isomerase, EC 5.3.3.2
   Isopentenyl diphosphate <-> Dimethylallyl diphosphate  (cytosol)
   Genes: WP_011984297.1

17. 1-hydroxy-2-methyl-2-(E)-butenyl 4-diphosphate reductase (ipdp), EC 1.17.1.2
   H+ + 1-hydroxy-2-methyl-2-(E)-butenyl 4-diphosphate + Nicotinamide adenine dinucleotide - reduced -> H2O + Isopentenyl diphosphate + Nicotinamide adenine dinucleotide  (cytosol)
   Genes: WP_011984296.1 or WP_012095479.1

18. Thiazole phosphate synthesis
   ATP + L-Cysteine + 1-deoxy-D-xylulose 5-phosphate + L-Tyrosine -> 4-Methyl-5-(2-phosphoethyl)-thiazole + L-Alanine + AMP + CO2 + H+ + H2O + Diphosphate + 4-Hydroxy-benzyl alcohol  (cytosol)
   Genes: WP_011983309.1 and WP_012095777.1

19. Thiamine-phosphate diphosphorylase, EC 2.5.1.3
   2-Methyl-4-amino-5-hydroxymethylpyrimidine diphosphate + 4-Methyl-5-(2-phosphoethyl)-thiazole + H+ -> Diphosphate + Thiamin monophosphate  (cytosol)
   Genes: WP_011983719.1 or WP_087094393.1

20. Thiamine-phosphate kinase, EC 2.7.4.16
   ATP + Thiamin monophosphate -> ADP + Thiamine diphosphate  (cytosol)
   Genes: WP_012095777.1

21. Thiamin pyrophosphatase, EC 3.6.1.15
   H2O + Thiamine diphosphate -> H+ + Phosphate + Thiamin monophosphate  (cytosol)
   Genes: WP_012095990.1

22. Dihydrofolate synthase, EC 6.3.2.17
   ATP + Dihydropteroate + L-Glutamate -> ADP + 7,8-Dihydrofolate + H+ + Phosphate  (cytosol)
   Genes: WP_012095632.1

23. Dihydrofolate reductase, EC 1.5.1.3
   7,8-Dihydrofolate + H+ + Nicotinamide adenine dinucleotide phosphate - reduced <-> Nicotinamide adenine dinucleotide phosphate + 5,6,7,8-Tetrahydrofolate  (cytosol)
   Genes: WP_012094125.1

24. Glutamyl-tRNA synthetase, EC 6.1.1.24
   ATP + L-Glutamate + TRNA (Glu) -> AMP + L-Glutamyl-tRNA(Glu) + Diphosphate  (cytosol)
   Genes: WP_011983226.1

25. Glutamyl-tRNA reductase, EC 1.2.1.70
   L-Glutamyl-tRNA(Glu) + H+ + Nicotinamide adenine dinucleotide phosphate - reduced -> L-Glutamate 1-semialdehyde + Nicotinamide adenine dinucleotide phosphate + TRNA (Glu)  (cytosol)
   Genes: WP_012095641.1

26. Glutamate-1-semialdehyde aminotransferase, EC 5.4.3.8
   L-Glutamate 1-semialdehyde <-> 5-Amino-4-oxopentanoate  (cytosol)
   Genes: WP_011983564.1 or WP_012095636.1

27. Porphobilinogen synthase, EC 4.2.1.24
   2 5-Amino-4-oxopentanoate -> H+ + 2 H2O + Porphobilinogen  (cytosol)
   Genes: WP_012095637.1

28. Hydroxymethylbilane synthase, EC 4.3.1.8
   H2O + 4 Porphobilinogen -> Hydroxymethylbilane + 4 Ammonium  (cytosol)
   Genes: WP_012095639.1

29. Uroporphyrinogen-III synthase, EC 4.2.1.75
   Hydroxymethylbilane -> H2O + Uroporphyrinogen III  (cytosol)
   Genes: WP_012095638.1

30. Uroporphyrinogen methyltransferase, EC 2.1.1.107
   2 S-Adenosyl-L-methionine + Uroporphyrinogen III -> 2 S-Adenosyl-L-homocysteine + Dihydrosirohydrochlorin + H+  (cytosol)
   Genes: WP_012095638.1

31. Sirohydrochlorin dehydrogenase (NAD), EC 1.3.1.76
   Dihydrosirohydrochlorin + Nicotinamide adenine dinucleotide -> H+ + Nicotinamide adenine dinucleotide - reduced + Sirohydrochlorin  (cytosol)
   Genes: WP_011984228.1

32. Sirohydrochlorin ferrochelatase, EC 4.99.1.4
   Fe2+ + Sirohydrochlorin -> 3 H+ + Siroheme  (cytosol)
   Genes: WP_011984228.1

33. Uroporphyrinogen decarboxylase (uroporphyrinogen III), EC 4.1.1.37
   4 H+ + Uroporphyrinogen III -> 4 CO2 + Coproporphyrinogen III  (cytosol)
   Genes: WP_041809512.1

34. Coproporphyrinogen oxidase (O2 required), EC 1.3.3.3
   Coproporphyrinogen III + 2 H+ + O2 -> 2 CO2 + 2 H2O + Protoporphyrinogen IX  (cytosol)
   Genes: WP_011983807.1 or WP_087095353.1

35. Protoporphyrinogen oxidase (aerobic), EC 1.3.3.4
   1.5 O2 + Protoporphyrinogen IX -> 3 H2O + Protoporphyrin  (cytosol)
   Genes: WP_011983916.1 or WP_012096294.1

36. Ferrochelatase, EC 4.99.1.1
   Fe2+ + Protoporphyrin -> 2 H+ + Protoheme  (cytosol)

37. S-adenosylmethione:2-demethylmenaquinone methyltransferase
   2-Demethylmenaquinone 8 + S-Adenosyl-L-methionine -> S-Adenosyl-L-homocysteine + H+ + Menaquinone 8  (cytosol)
   Genes: WP_012094684.1

38. 5-amino-6-(5-phosphoribosylamino)uracil reductase, EC 1.1.1.193
   5-Amino-6-(5'-phosphoribosylamino)uracil + H+ + Nicotinamide adenine dinucleotide phosphate - reduced -> 5-Amino-6-(5'-phosphoribitylamino)uracil + Nicotinamide adenine dinucleotide phosphate  (cytosol)
   Genes: WP_012095267.1

39. Pyrimidine phosphatase, EC 3.1.3.-
   5-Amino-6-(5'-phosphoribitylamino)uracil + H2O -> 4-(1-D-Ribitylamino)-5-aminouracil + Phosphate  (cytosol)

40. Riboflavin synthase, EC 2.5.1.78
   4-(1-D-Ribitylamino)-5-aminouracil + 3,4-dihydroxy-2-butanone 4-phosphate -> 6,7-Dimethyl-8-(1-D-ribityl)lumazine + 2 H2O + Phosphate  (cytosol)
   Genes: WP_041809990.1 or (WP_012095268.1 and WP_041809990.1)

41. Riboflavin synthase, EC 2.5.1.9
   2 6,7-Dimethyl-8-(1-D-ribityl)lumazine -> 4-(1-D-Ribitylamino)-5-aminouracil + Riboflavin  (cytosol)
   Genes: WP_041809990.1 or (WP_012095268.1 and WP_041809990.1)

42. Flavin reductase, EC 1.5.1.41
   H+ + Nicotinamide adenine dinucleotide phosphate - reduced + Riboflavin -> Nicotinamide adenine dinucleotide phosphate + Reduced riboflavin  (cytosol)
   Genes: WP_012095202.1

43. Riboflavin kinase, EC 2.7.1.26
   ATP + Riboflavin -> ADP + FMN + H+  (cytosol)
   Genes: WP_012094901.1

44. FMN adenylyltransferase, EC 2.7.7.2
   ATP + FMN + H+ -> Flavin adenine dinucleotide oxidized + Diphosphate  (cytosol)
   Genes: WP_012094901.1

45. FMN reductase, EC 1.5.1.42
   FMN + H+ + Nicotinamide adenine dinucleotide - reduced -> Reduced FMN + Nicotinamide adenine dinucleotide  (cytosol)
   Genes: WP_012094016.1

46. Aspartate 1-decarboxylase, EC 4.1.1.15
   L-Aspartate + H+ -> Beta-Alanine + CO2  (cytosol)
   Genes: WP_012093753.1

47. Pantothenate synthase, EC 6.3.2.1
   Beta-Alanine + ATP + (R)-Pantoate -> AMP + H+ + (R)-Pantothenate + Diphosphate  (cytosol)
   Genes: WP_012093752.1

48. Pantothenate kinase, EC 2.7.1.33
   ATP + (R)-Pantothenate -> D-4'-Phosphopantothenate + ADP + H+  (cytosol)
   Genes: WP_011983205.1 or WP_012094411.1 or WP_012094455.1

49. Phosphopantothenate-cysteine ligase, EC 6.3.2.5
   D-4'-Phosphopantothenate + CTP + L-Cysteine -> N-((R)-4-Phosphopantothenoyl)-L-cysteine + CMP + H+ + Diphosphate  (cytosol)
   Genes: WP_012094467.1

50. Phosphopantothenoylcysteine decarboxylase, EC 4.1.1.36
   N-((R)-4-Phosphopantothenoyl)-L-cysteine + H+ -> CO2 + Pantetheine 4'-phosphate  (cytosol)
   Genes: WP_012094467.1 or WP_012094965.1

51. Pantetheine-phosphate adenylyltransferase, EC 2.7.7.3
   ATP + H+ + Pantetheine 4'-phosphate -> Dephospho-CoA + Diphosphate  (cytosol)
   Genes: WP_012095080.1

52. Dephospho-CoA kinase, EC 2.7.1.24
   ATP + Dephospho-CoA -> ADP + Coenzyme A + H+  (cytosol)
   Genes: WP_012095728.1

53. L-aspartate oxidase, EC 1.4.3.16
   L-Aspartate + O2 -> H+ + Hydrogen peroxide + Iminoaspartate  (cytosol)
   Genes: WP_012095605.1

54. Quinolinate synthase, EC 2.5.1.72
   Dihydroxyacetone phosphate + Iminoaspartate -> 2 H2O + Phosphate + Quinolinate  (cytosol)
   Genes: WP_012095603.1

55. Nicotinate-nucleotide diphosphorylase (carboxylating), EC 2.4.2.19
   2 H+ + 5-Phospho-alpha-D-ribose 1-diphosphate + Quinolinate -> CO2 + Nicotinate D-ribonucleotide + Diphosphate  (cytosol)
   Genes: WP_012095604.1

56. Biotin synthase, EC 2.8.1.6
   Dethiobiotin + 2 Sulfur <-> Biotin + Hydrogen sulfide  (cytosol)

57. Cyclic pyranopterin monophosphate synthase, EC 4.1.99.18
   GTP + H2O -> Cyclic pyranopterin monophosphate + Diphosphate  (cytosol)
   Genes: WP_012095852.1 and WP_012095854.1

58. Molybdopterin synthase
   Cyclic pyranopterin monophosphate + Cu2+ + 2 MoaD Protein with thiocarboxylate -> 5 H+ + 2 MoaD Protein with carboxylate + Molybdopterin  (cytosol)

59. Molybdopterin synthase sulfurylase
   ATP + H+ + MoaD Protein with carboxylate -> MoaD Protein with bound AMP + Diphosphate  (cytosol)
   Genes: WP_081428367.1

60. MoaD sulfuration (nadh, assumed)
   IscS with bound sulfur + MoaD Protein with bound AMP + Nicotinamide adenine dinucleotide - reduced -> AMP + IscS sulfur acceptor protein + MoaD Protein with thiocarboxylate + Nicotinamide adenine dinucleotide  (cytosol)

61. ISC Cysteine desulfuration
   L-Cysteine + IscS sulfur acceptor protein -> L-Alanine + IscS with bound sulfur  (cytosol)
   Genes: WP_012095570.1

62. Molybdopterin adenylyltransferase, EC 2.7.7.75
   ATP + H+ + Molybdopterin -> Adenylated molybdopterin + Diphosphate  (cytosol)
   Genes: WP_012095893.1

63. Bis-molybdenum cofactor synthase
   Molybdenum cofactor + Adenylated molybdopterin -> AMP + Bis-molybdenum cofactor + Cu2+  (cytosol)
   Genes: WP_012095851.1

64. Bis-molybdopterin guanine dinucleotide synthase (single GDP)
   Bis-molybdenum cofactor + GTP + H+ -> Bis-molybdopterin mono-guanine dinucleotide + Diphosphate  (cytosol)
   Genes: WP_012095892.1

65. Bis-molybdopterin guanine dinucleotide synthase
   Bis-molybdopterin mono-guanine dinucleotide + GTP + H+ -> Bis-molybdopterin guanine dinucleotide + Diphosphate  (cytosol)
   Genes: WP_012095892.1

66. Molybdenum cofactor synthase
   2 H+ + Molybdate + Adenylated molybdopterin -> AMP + Cu2+ + H2O + Molybdenum cofactor  (cytosol)
   Genes: WP_012095851.1

67. 3,4-Dihydroxy-2-butanone-4-phosphate synthase, EC 4.1.99.12
   D-Ribulose 5-phosphate -> 3,4-dihydroxy-2-butanone 4-phosphate + Formate + H+  (cytosol)
   Genes: WP_012095269.1

68. Glutathione hydralase (periplasmic), EC 3.4.19, 3.4.19.13
   Reduced glutathione + H2O -> Cys-Gly + L-Glutamate  (periplasm)

69. GTP cyclohydrolase I, EC 3.5.4.16
   GTP + H2O -> 2-Amino-4-hydroxy-6-(erythro-1,2,3-trihydroxypropyl)dihydropteridine triphosphate + Formate + H+  (cytosol)
   Genes: WP_011984146.1 or WP_011984307.1

70. Dihydroneopterin triphosphate pyrophosphatase, EC 3.6.1.67
   2-Amino-4-hydroxy-6-(erythro-1,2,3-trihydroxypropyl)dihydropteridine triphosphate + H2O -> Dihydroneopterin monophosphate + H+ + Diphosphate  (cytosol)
   Genes: WP_011984283.1 or WP_012094338.1 or WP_012095917.1 or WP_041809539.1

71. Dihydroneopterin monophosphate dephosphorylase, EC 3.6.1.-
   Dihydroneopterin monophosphate + H2O -> Dihydroneopterin + Phosphate  (cytosol)
   Genes: WP_011984283.1

72. GTP diphosphokinase, EC 2.7.6.5
   ATP + GTP -> AMP + Guanosine 3'-diphosphate 5'-triphosphate + H+  (cytosol)
   Genes: WP_011984001.1 or WP_012095584.1

73. Guanosine 3'-diphosphate 5'-triphosphate 3'-diphosphatase, EC 3.1.7.2
   Guanosine 3'-diphosphate 5'-triphosphate + H2O -> GTP + Diphosphate  (cytosol)

74. Hydroxyethylthiazole kinase, EC 2.7.1.50
   4-Methyl-5-(2-hydroxyethyl)-thiazole + ATP -> 4-Methyl-5-(2-phosphoethyl)-thiazole + ADP + H+  (cytosol)
   Genes: WP_011983479.1

75. Hydroxymethylpyrimidine kinase (ATP), EC 2.7.1.49
   4-Amino-5-hydroxymethyl-2-methylpyrimidine + ATP -> 4-Amino-2-methyl-5-phosphomethylpyrimidine + ADP + H+  (cytosol)
   Genes: WP_011983724.1 or WP_012096370.1

76. Phosphomethylpyrimidine kinase, EC 2.7.4.7
   4-Amino-2-methyl-5-phosphomethylpyrimidine + ATP -> 2-Methyl-4-amino-5-hydroxymethylpyrimidine diphosphate + ADP  (cytosol)
   Genes: WP_011983724.1 or WP_012096370.1

77. 2-Methyl-4-amino-5-hydroxymethylpyrimidine diphosphatase
   2-Methyl-4-amino-5-hydroxymethylpyrimidine diphosphate + H2O -> 4-Amino-2-methyl-5-phosphomethylpyrimidine + H+ + Phosphate  (cytosol)
   Genes: WP_012095208.1 or WP_012095220.1 or WP_012095990.1

78. Isochorismate synthase, EC 5.4.4.2
   Chorismate <-> Isochorismate  (cytosol)
   Genes: WP_012094244.1 or WP_012095948.1

79. Isochorismatase, EC 3.3.2.1
   H2O + Isochorismate -> 2,3-Dihydro-2,3-dihydroxybenzoate + Pyruvate  (cytosol)
   Genes: WP_011983162.1 or WP_012094246.1

80. 2,3-dihydro-2,3-dihydroxybenzoate dehydrogenase, EC 1.3.1.28
   2,3-Dihydro-2,3-dihydroxybenzoate + Nicotinamide adenine dinucleotide <-> 2,3-Dihydroxybenzoate + H+ + Nicotinamide adenine dinucleotide - reduced  (cytosol)
   Genes: WP_012094243.1

81. 2,3-dihydroxybenzoate adenylate synthase, EC 2.7.7.58
   2,3-Dihydroxybenzoate + ATP + H+ -> (2,3-Dihydroxybenzoyl)adenylate + Diphosphate  (cytosol)
   Genes: WP_041810358.1

82. Enterochelin synthase
   3 (2,3-Dihydroxybenzoyl)adenylate + 3 L-seryl-AMP -> 6 AMP + Enterochelin + 6 H+  (cytosol)

83. 3-methyl-2-oxobutanoate hydroxymethyltransferase, EC 2.1.2.11
   3-Methyl-2-oxobutanoate + H2O + 5,10-Methylenetetrahydrofolate -> 2-Dehydropantoate + 5,6,7,8-Tetrahydrofolate  (cytosol)
   Genes: WP_012093751.1

84. 2-dehydropantoate 2-reductase, EC 1.1.1.169
   2-Dehydropantoate + H+ + Nicotinamide adenine dinucleotide phosphate - reduced -> Nicotinamide adenine dinucleotide phosphate + (R)-Pantoate  (cytosol)
   Genes: WP_041810499.1

85. NAD diphosphatase, EC 3.6.1.9
   H2O + Nicotinamide adenine dinucleotide -> AMP + 2 H+ + NMN  (cytosol)
   Genes: WP_011983294.1 or WP_011983408.1 or WP_012096153.1

86. Nicotinamide-nucleotide adenylyltransferase, EC 2.7.7.18
   ATP + H+ + NMN -> Nicotinamide adenine dinucleotide + Diphosphate  (cytosol)
   Genes: WP_012095522.1 or WP_012095541.1

87. NAD kinase, EC 2.7.1.23
   ATP + Nicotinamide adenine dinucleotide -> ADP + H+ + Nicotinamide adenine dinucleotide phosphate  (cytosol)
   Genes: WP_011984002.1

88. NAD synthase (nh3), EC 6.3.1.5
   ATP + Deamino-NAD+ + Ammonium -> AMP + H+ + Nicotinamide adenine dinucleotide + Diphosphate  (cytosol)
   Genes: WP_012093997.1

89. Nicotinamidase, EC 3.5.1.19
   H2O + Nicotinamide -> Nicotinate + Ammonium  (cytosol)
   Genes: WP_011983162.1 or WP_011983412.1 or WP_012094144.1

90. Ribosylnicotinamide kinase, EC 2.7.1.22
   ATP + N Ribosylnicotinamide C11H15N2O5 -> ADP + H+ + NMN  (cytosol)
   Genes: WP_012096118.1

91. (L-seryl)adenylate synthase
   ATP + H+ + L-Serine <-> Diphosphate + L-seryl-AMP  (cytosol)
   Genes: WP_011983484.1

92. O-succinylbenzoate-CoA synthase, EC 4.2.1.113
   2-Succinyl-6-hydroxy-2,4-cyclohexadiene-1-carboxylate -> H2O + O-Succinylbenzoate  (cytosol)
   Genes: WP_012095943.1

93. O-succinylbenzoate-CoA ligase, EC 6.2.1.26
   ATP + Coenzyme A + O-Succinylbenzoate -> AMP + Diphosphate + O-Succinylbenzoyl-CoA  (cytosol)
   Genes: WP_012095944.1

94. Naphthoate synthase, EC 4.1.3.36
   O-Succinylbenzoyl-CoA -> Coenzyme A + 1,4-Dihydroxy-2-naphthoate  (cytosol)
   Genes: WP_012095945.1

95. Hypothetical enyme, EC 3.1.3.74
   H2O + Pyridoxamine 5'-phosphate -> Phosphate + Pyridoxamine  (cytosol)
   Genes: WP_012096011.1

96. Pyridoxamine kinase, EC 2.7.1.35
   ATP + Pyridoxamine -> ADP + H+ + Pyridoxamine 5'-phosphate  (cytosol)

97. Pyridoxine 5-phosphate phosphatase, EC 3.1.3.74
   H2O + Pyridoxine 5'-phosphate -> Phosphate + Pyridoxine  (cytosol)
   Genes: WP_011983972.1 or WP_012094362.1 or WP_012096011.1

98. Pyridoxine kinase, EC 2.7.1.35
   ATP + Pyridoxine -> ADP + H+ + Pyridoxine 5'-phosphate  (cytosol)

99. Pyridoxal kinase, EC 2.7.1.35
   ATP + Pyridoxal -> ADP + H+ + Pyridoxal 5'-phosphate  (cytosol)

100. Pyridoxal 5-phosphate phosphatase, EC 3.1.3.74
   H2O + Pyridoxal 5'-phosphate -> Phosphate + Pyridoxal  (cytosol)
   Genes: WP_011983972.1 or WP_012094362.1 or WP_012095133.1 or WP_012095220.1 or WP_012096011.1 or WP_012096360.1

Subsystem: Cofactor and Prosthetic Group Biosynthesis